Chlorocyclohexane and chlorobenzene degradation in Centipeda flueggei ATCC 43531
Subsystem of 638302.3 (emmamglass/ProbioticsAndWomensHealth), a genome-scale metabolic model of Centipeda flueggei ATCC 43531. It holds 10 reactions and 3 genes.
The model file names no subsystems; reactions are grouped by the subsystem or pathway that their identifiers have in BiGG, VMH, KEGG or MetaCyc, so a group may be only a fragment of its pathway.
Gene identifiers with a prefix, such as rer:RER_54220, appear to be sequence matches in KEGG and can belong to other species.

- 3-Chloro-cis,cis-muconate + H+ <=> Protoanemonin + Cl- + CO2 in the cytosol. rxn03691 (EC 5.5.1.1), encoded by rer:RER_54220.
- 2,4,5-Trichloro-2,5-cyclohexadiene-1-ol + H2O <=> 2,5-Dichloro-2,5-cyclohexadiene-1,4-diol + H+ + Cl- in the cytosol. LINB2-RXN (EC 3.8.1.5), encoded by dia:Dtpsy_1592.
- 1,3,4,6-Tetrachloro-1,4-cyclohexadiene + H2O <=> H+ + Cl- + 2,4,5-Trichloro-2,5-cyclohexadiene-1-ol in the cytosol. 1,3,4,6-Tetrachloro-1,4-cyclohexadiene chlorohydrolase (EC 3.8.1.5), encoded by dia:Dtpsy_1592.
- beta-BHC + H2O <=> beta-2,3,4,5,6-Pentachlorocyclohexanol + H+ + Cl- in the cytosol. beta-hexachlorocyclohexane halidohydrolase (EC 3.8.1.5), encoded by dia:Dtpsy_1592.
- H2O + beta-2,3,4,5,6-Pentachlorocyclohexanol <=> beta-2,3,5,6-Tetrachloro-1,4-cyclohexanediol + H+ + Cl- in the cytosol. beta-2,3,4,5,6-Pentachlorocyclohexanol halidohydrolase (EC 3.8.1.5), encoded by dia:Dtpsy_1592.
- H2O + Protoanemonin <=> cis-Acetylacrylate + H+ in the cytosol. Protoanemonin lactonohydrolase (EC 3.1.1.45), encoded by dpg:DESPIGER_0862.
- trans-4-Carboxymethylenebut-2-en-4-olide + H2O <=> Maleylacetate + H+ in the cytosol. 4-carboxymethylenebut-2-en-4-olide lactonohydrolase (EC 3.1.1.45), encoded by dpg:DESPIGER_0862.
- 4-Carboxymethylenebut-2-en-4-olide + H2O <=> H+ + Maleylacetate in the cytosol. 4-Carboxymethylenebut-2-en-4-olide lactonohydrolase (EC 3.1.1.45), encoded by dpg:DESPIGER_0862.
- 2,5-Dichloro-carboxymethylenebut-2-en-4-olide + H2O => 2,5-Dichloro-4-oxohex-2-enedioate + H+ in the cytosol. 4-carboxymethylenebut-2-en-4-olide lactonohydrolase (EC 3.1.1.45), encoded by dpg:DESPIGER_0862.
- 2,3,5-Trichlorodienelactone + H2O => 2,3,5-Trichloromaleylacetate + H+ in the cytosol. 2,3,5-trichlorodienelactone lactonohydrolase (EC 3.1.1.45), encoded by dpg:DESPIGER_0862.